Streptomycin biosynthesis in Lactobacillus taiwanensis
Subsystem of Lactobacillus taiwanensis strain 111w (Tjmoutinho/Lactobacillus), a genome-scale metabolic model of Lactobacillus taiwanensis. It holds 5 reactions and 6 genes.
The model file names no subsystems; reactions are grouped by the subsystem or pathway that their identifiers have in BiGG, VMH, KEGG or MetaCyc, so a group may be only a fragment of its pathway.

1. dTTP:alpha-D-glucose-1-phosphate thymidylyltransferase, EC 2.7.7.24
   Glucose-1-phosphate + TTP <-> PPi + dTDPglucose  (cytosol)
   Genes: 508451_._13_._peg_._1571

2. dTDPglucose 4,6-hydro-lyase, EC 4.2.1.46
   dTDPglucose -> H2O + dTDP-4-oxo-6-deoxy-D-glucose  (cytosol)
   Genes: 508451_._13_._peg_._1570

3. dTDP-4-dehydro-6-deoxy-D-glucose 3,5-epimerase, EC 5.1.3.13
   dTDP-4-oxo-6-deoxy-D-glucose <-> dTDP-4-oxo-L-rhamnose  (cytosol)
   Genes: 508451_._13_._peg_._1572

4. dTDP-6-deoxy-L-mannose:NADP+ 4-oxidoreductase, EC 1.1.1.133
   NADP + dTDP-rhamnose <-> NADPH + H+ + dTDP-4-oxo-L-rhamnose  (cytosol)
   Genes: 508451_._13_._peg_._1573 or 508451_._13_._peg_._1573

5. ATP:streptomycin 6-phosphotransferase, EC 2.7.1.72
   ATP + Streptomycin <-> ADP + Streptomycin 6-phosphate  (cytosol)
   Genes: 508451_._13_._peg_._1400 or 508451_._13_._peg_._1401